Anaplerotic Reactions in an organism or community that the file does not name
Subsystem of ModelinRefCondition_1pyr5c_c (bgoli/cbmpy-dev), a genome-scale metabolic model of an organism or community that the file does not name. It holds 3 reactions.
The model file names no subsystems; reactions are grouped by the subsystem or pathway that their identifiers have in BiGG, VMH, KEGG or MetaCyc, so a group may be only a fragment of its pathway.

reaction | equation | compartment | EC | gene rule | PMID
phosphoenolpyruvate carboxylase | CO2 + H2O + Phosphoenolpyruvate -> H+ + Phosphate + Oxaloacetate | cytosol | 4.1.1.31 | - | -
inorganic diphosphatase | H2O + Diphosphate -> H+ + 2 Phosphate | cytosol | 3.6.1.1 | - | -
malic enzyme (NAD) | NADP+ + L-Malate -> CO2 + NADPH + Pyruvate | cytosol | 1.1.1.38, 1.1.1.39 | - | -